Histidine metabolism in Blautia nov ERR1022295
Subsystem of AGORA2 Blautia nov ERR1022295, a genome-scale metabolic model of Blautia nov ERR1022295, version 2.01. It holds 11 reactions and 12 genes.

reaction | equation | compartment | EC | gene rule | PMID
ATP phosphoribosyltransferase | ATP + 5-Phospho-alpha-D-ribose 1-diphosphate => Diphosphate + 1-(5-Phosphoribosyl)-ATP | cytosol | 2.4.2.17 | ERR1022295.contigs.RAST.CDS.791 or (ERR1022295.contigs.RAST.CDS.792 and unknown gene) | -
phosphoribosyl-ATP pyrophosphatase | Water + 1-(5-Phosphoribosyl)-ATP => proton + Diphosphate + 1-(5-Phosphoribosyl)-AMP | cytosol | 3.6.1.31 | ERR1022295.contigs.RAST.CDS.788 and ERR1022295.contigs.RAST.CDS.788 | -
phosphoribosyl-AMP cyclohydrolase | Water + 1-(5-Phosphoribosyl)-AMP => 1-(5-Phosphoribosyl)-5-[(5-phosphoribosylamino)methylideneamino]imidazole-4-carboxamide | cytosol | 3.5.4.19 | ERR1022295.contigs.RAST.CDS.788 and ERR1022295.contigs.RAST.CDS.788 | -
1-(5-phosphoribosyl)-5-[(5-phosphoribosylamino)methylideneamino)imidazole-4-carboxamide isomerase | 1-(5-Phosphoribosyl)-5-[(5-phosphoribosylamino)methylideneamino]imidazole-4-carboxamide <=> 5-[(5-phospho-1-deoxyribulos-1-ylamino)methylideneamino]-1-(5-phosphoribosyl)imidazole-4-carboxamide | cytosol | 5.3.1.16 | ERR1022295.contigs.RAST.CDS.788 or ERR1022295.contigs.RAST.CDS.3145 | -
Imidazole-glycerol-3-phosphate synthase | L-glutamine + 5-[(5-phospho-1-deoxyribulos-1-ylamino)methylideneamino]-1-(5-phosphoribosyl)imidazole-4-carboxamide => 5-Amino-1-(5-Phospho-D-ribosyl)imidazole-4-carboxamide + D-erythro-1-(Imidazol-4-yl)glycerol 3-phosphate + L-glutamate + proton | cytosol | 2.4.2.- | ERR1022295.contigs.RAST.CDS.2093 and ERR1022295.contigs.RAST.CDS.2094 | -
imidazoleglycerol-phosphate dehydratase | D-erythro-1-(Imidazol-4-yl)glycerol 3-phosphate => Water + 3-(Imidazol-4-yl)-2-oxopropyl phosphate | cytosol | 4.2.1.19 | ERR1022295.contigs.RAST.CDS.789 | -
Histidinol-phosphate aminotransferase (EC 2.6.1.9) | 2-Oxoglutarate + L-Histidinol phosphate <=> L-glutamate + 3-(Imidazol-4-yl)-2-oxopropyl phosphate | cytosol | 2.6.1.9 | unknown gene and ERR1022295.contigs.RAST.CDS.3008 | -
histidinol-phosphatase | Water + L-Histidinol phosphate => L-Histidinol + hydrogenphosphate | cytosol | 3.1.3.15 | ERR1022295.contigs.RAST.CDS.1565 | -
L-histidinol:NAD+ oxidoreductase | L-Histidinol + Nicotinamide adenine dinucleotide <=> proton + L-Histidinal + Nicotinamide adenine dinucleotide - reduced | cytosol | - | ERR1022295.contigs.RAST.CDS.790 | -
L-histidinal:NAD+ oxidoreductase | Water + L-Histidinal + Nicotinamide adenine dinucleotide => 2 proton + L-histidine + Nicotinamide adenine dinucleotide - reduced | cytosol | - | ERR1022295.contigs.RAST.CDS.790 | -
Imidazole Acetaldeyde Dehydrogenase | Water + imidazole-4-acetaldehyde + Nicotinamide adenine dinucleotide => 2 proton + imidazol-4-ylacetate + Nicotinamide adenine dinucleotide - reduced | cytosol | 1.2.1.3 | ERR1022295.contigs.RAST.CDS.2589 or ERR1022295.contigs.RAST.CDS.1174 | -